type IV lipoteichoic acid biosynthesis (S. pneumoniae) in an organism or community that the file does not name
Subsystem of Sulfadiazine-degrading microbial community (Dengtongchu/Community_gsmm), a genome-scale metabolic model of an organism or community that the file does not name. It holds 2 reactions.
The model file names no subsystems; reactions are grouped by the subsystem or pathway that their identifiers have in BiGG, VMH, KEGG or MetaCyc, so a group may be only a fragment of its pathway.

Boundary reactions, extracellular environment, both ways: Choline; Choline.